709_or_mb1_mdr_rdr_dp_mb2_lib_bz_fix (emmaatlls/git_repository_emma): Amino Acid Metabolism
Organism: an organism or community that the file does not name
37 reactions and 14 genes.
The model file names no subsystems; reactions are grouped by the subsystem or pathway that their identifiers have in BiGG, VMH, KEGG or MetaCyc, so a group may be only a fragment of its pathway.

1. 2-Acetolactate methylmutase (2ACLMM)
   (S)-2-Acetolactate => 2-Oxo-3-hydroxyisovalerate  (cytosol)
   Genes: BFONLB_04466

2. (R)-2,3-Dihydroxy-3-methylbutanoate:NADP+ oxidoreductase (KARA4)
   (R)-2,3-Dihydroxy-3-methylbutanoate + NADP+ <=> 2-Oxo-3-hydroxyisovalerate + H+ + NADPH  (cytosol)
   Genes: BFONLB_04466

3. O3-Acetyl-L-serine acetate-lyase (adding hydrogen sulfide) (ACSERHS)
   O-Acetyl-L-serine + Reduced thioredoxin + Thiosulfate => Acetate + L-Cysteine + Sulfite + Oxidized thioredoxin + H+  (cytosol)
   Genes: BFONLB_04091 or BFONLB_05841

4. Aspartate transaminase (ASPTA4)
   2-Oxoglutarate + L-Cysteine => L-Glutamate + Mercaptopyruvate  (cytosol)

5. Aminopeptidase (AMPEP5)
   Ala L glu L + H2O <=> L-Alanine + L-Glutamate  (cytosol)
   Genes: BFONLB_01509

6. L-alanine dehydrogenase (ALAD_L), EC 1.4.1.1
   L-Alanine + H2O + NAD+ => H+ + NADH + Ammonium + Pyruvate  (cytosol)
   Genes: BFONLB_01161 or BFONLB_05280

7. Aminopeptidase (AMPEP12)
   Ala-Gln + H2O <=> L-Alanine + L-Glutamine  (cytosol)
   Genes: BFONLB_01509

8. Aminopeptidase (AMPEP13)
   Ala L asp L + H2O <=> L-Alanine + L-Aspartate  (cytosol)
   Genes: BFONLB_01509

9. Aminopeptidase (AMPEP14)
   H+ + H2O + Met L ala L C8H16N2O3S <=> L-Alanine + L-Methionine  (cytosol)
   Genes: BFONLB_01509

10. Aminopeptidase (AMPEP2)
   Ala-L-Thr-L + H2O <=> L-Alanine + L-Threonine  (cytosol)
   Genes: BFONLB_01509

11. Aminopeptidase (AMPEP4)
   L-alanylglycine + H2O <=> L-Alanine + Glycine  (cytosol)
   Genes: BFONLB_01509

12. Aminopeptidase (AMPEP6)
   Ala-Leu + H2O <=> L-Alanine + L-Leucine  (cytosol)
   Genes: BFONLB_01509

13. Aminopeptidase (AMPEP7)
   Ala-His + H2O <=> L-Alanine + L-Histidine  (cytosol)
   Genes: BFONLB_01509

14. Gly-Leu aminopeptidase (GLYLEUAP)
   H2O + Gly-Leu <=> Glycine + L-Leucine  (cytosol)
   Genes: BFONLB_01509

15. Aminopeptidase (AMPEP1)
   Gly asn L + H2O <=> L-Asparagine + Glycine  (cytosol)
   Genes: BFONLB_01509

16. Aminopeptidase (AMPEP10)
   Gly asp L + H2O <=> L-Aspartate + Glycine  (cytosol)
   Genes: BFONLB_01509

17. L-Aspartate 2-oxoglutarate aminotransferase (LASP2OA)
   L-Arogenate + Oxaloacetate <=> L-Aspartate + Prephenate + H+  (cytosol)
   Genes: BFONLB_02956

18. Aminopeptidase (AMPEP3)
   Gly-Gln + H2O <=> L-Glutamine + Glycine  (cytosol)
   Genes: BFONLB_01509

19. Pyridoxal-5-phosphate synthase (PLPS)
   Glyceraldehyde 3-phosphate + L-Glutamine + Alpha-D-Ribose 5-phosphate => L-Glutamate + 3 H2O + H+ + Pyridoxal 5'-phosphate + Phosphate  (cytosol)
   Genes: BFONLB_05905

20. Aminopeptidase (AMPEP8)
   Gly glu L + H2O <=> L-Glutamate + Glycine  (cytosol)
   Genes: BFONLB_01509

21. Ornithine transacetylase (ORNTAC), EC 2.3.1.35
   N2-Acetyl-L-ornithine + L-Glutamate <=> N-Acetyl-L-glutamate + Ornithine  (cytosol)
   Genes: BFONLB_01594

22. Ornithine carbamoyltransferase (OCBT_2)
   Carbamoyl phosphate + Ornithine <=> L-Citrulline + H+ + Phosphate  (cytosol)
   Genes: BFONLB_05471

23. Aminopeptidase (AMPEP9)
   Gly-Met + H2O <=> Glycine + L-Methionine  (cytosol)
   Genes: BFONLB_01509

24. Gly-Cys aminopeptidase (GLYCYSAP)
   H2O + Gly-Cys <=> L-Cysteine + Glycine  (cytosol)
   Genes: BFONLB_01509

25. Gly-Phe aminopeptidase (GLYPHEAP)
   H2O + Gly-Phe <=> Glycine + L-Phenylalanine  (cytosol)
   Genes: BFONLB_01509

26. Gly-Try aminopeptidase (GLYTYRAP)
   H2O + Gly-Tyr <=> Glycine + L-Tyrosine  (cytosol)
   Genes: BFONLB_01509

27. Phospho-threonine phosphatase (PTHRP)
   H2O + L-Threonine O-3-phosphate <=> Phosphate + L-Threonine  (cytosol)
   Genes: BFONLB_01871

28. Aminopeptidase (AMPEP11)
   H2O + Gly pro L C7H12N2O3 => Glycine + H+ + L-Proline  (cytosol)
   Genes: BFONLB_01509

29. Aminopeptidase (AMPEP15)
   H2O + Proline-histidine-glutamine tripeptide => L-Glutamate + L-Histidine + L-Proline  (cytosol)
   Genes: BFONLB_01509

30. Aminopeptidase (AMPEP16)
   H2O + Lysine-glutamine-glycine tripeptide => L-Glutamate + Glycine + L-Lysine  (cytosol)
   Genes: BFONLB_01509

31. Aminopeptidase (AMPEP17)
   Glycine-glycine-glutamine tripeptide + H2O => L-Glutamine + 2 Glycine  (cytosol)
   Genes: BFONLB_01509

32. Aminopeptidase (AMPEP18)
   H2O + Serine-glutamine-glycine tripeptide => L-Glutamate + Glycine + L-Serine  (cytosol)
   Genes: BFONLB_01509

33. 3',5'-bisphosphate nucleotidase (BPNT_1)
   H2O + Adenosine 3',5'-bisphosphate => AMP + Phosphate  (cytosol)

34. 3-isopropylmalate dehydrogenase (IPMD_1)
   3-Carboxy-2-hydroxy-4-methylpentanoate + NAD+ => (2S)-2-isopropyl-3-oxosuccinate + H+ + NADH  (cytosol)
   Genes: BFONLB_04464

35. (2S)-2-isopropyl-3-oxosuccinate decarboxylation (spontaneous) (IPMD2)
   (2S)-2-isopropyl-3-oxosuccinate + H+ => 4-Methyl-2-oxopentanoate + CO2  (cytosol)

36. Phosphoribosyl-ATP pyrophosphatase (PRATPP_1)
   H2O + 1-(5-Phosphoribosyl)-ATP => Diphosphate + 1-(5-Phosphoribosyl)-AMP + H+  (cytosol)
   Genes: BFONLB_04454

37. Threonine synthase (THRS_2)
   H2O + O-Phospho-L-homoserine => Phosphate + L-Threonine  (cytosol)
   Genes: BFONLB_03956

Genes: BFONLB_04466, BFONLB_04091, BFONLB_05841, BFONLB_01161, BFONLB_05280, BFONLB_01509, BFONLB_04464, BFONLB_02956, BFONLB_05471, BFONLB_01594, BFONLB_05905, BFONLB_04454, BFONLB_01871, BFONLB_03956